Omega-3 fatty acid metabolism in Homo sapiens
Subsystem of Generic genome-scale metabolic model of Homo sapiens (QuantitativeBiology/ai-hackathon-humangem), a genome-scale metabolic model of Homo sapiens. It holds 74 reactions and 52 genes.

1. fatty acid desaturase (linolenoyl-CoA), EC 1.14.19.-
   H+ + linolenoyl-CoA + NADPH + O2 → (6Z,9Z,12Z,15Z)-octadecatetraenoyl-CoA + 2 H2O + NADP+  (cytosol)
   Genes: FADS2 or FADS1 or FADS3

2. very-long-chain 3-oxoacyl-CoA synthase ((6Z,9Z,12Z,15Z)-octadecatetraenoyl-CoA), EC 2.3.1.199
   (6Z,9Z,12Z,15Z)-octadecatetraenoyl-CoA + H+ + malonyl-CoA → 3-keto-eicosa-8,11,14,17-all-cis-tetraenoyl-CoA + CO2 + CoA  (cytosol)
   Genes: ELOVL5 or ELOVL1 or ELOVL4 or ELOVL3 or ELOVL7 or ELOVL6 or ELOVL2
   Evidence: PMID 10970790, 10970790

3. hydroxysteroid 17-beta dehydrogenase, EC 1.1.1.330
   3-keto-eicosa-8,11,14,17-all-cis-tetraenoyl-CoA + H+ + NADPH → 3(S)-hydroxy-all-cis-8,11,14,17-eicosatetraenoyl-CoA + NADP+  (cytosol)
   Genes: HSD17B12
   Evidence: PMID 10970790, 10970790

4. very-long-chain (3R)-3-hydroxyacyl-CoA dehydratase, EC 4.2.1.134
   3(S)-hydroxy-all-cis-8,11,14,17-eicosatetraenoyl-CoA → eicosa-(2E,8Z,11Z,14Z,17Z)-pentaenoyl-CoA + H2O  (cytosol)
   Genes: HACD3 or HIGD2A or HACD1 or HACD4 or HACD2
   Evidence: PMID 10970790, 10970790

5. very-long-chain enoyl-CoA reductase (eicosa-(2E,8Z,11Z,14Z,17Z)-pentaenoyl-CoA), EC 1.3.1.93
   eicosa-(2E,8Z,11Z,14Z,17Z)-pentaenoyl-CoA + H+ + NADPH → (8Z,11Z,14Z,17Z)-eicosatetraenoyl-CoA + NADP+  (cytosol)
   Genes: TECR or TECRL
   Evidence: PMID 10970790, 10970790

6. fatty acid desaturase ((8Z,11Z,14Z,17Z)-eicosatetraenoyl-CoA), EC 1.14.19.-
   (8Z,11Z,14Z,17Z)-eicosatetraenoyl-CoA + H+ + NADPH + O2 → (5Z,8Z,11Z,14Z,17Z)-eicosapentaenoyl-CoA + 2 H2O + NADP+  (cytosol)
   Genes: FADS2 or FADS1 or FADS3

7. ELOVL fatty acid elongase, EC 2.3.1.199
   (5Z,8Z,11Z,14Z,17Z)-eicosapentaenoyl-CoA + H+ + malonyl-CoA → 3-oxo-docosa-7,10,13,16,19-all-cis-pentaenoyl-CoA + CO2 + CoA  (cytosol)
   Genes: ELOVL5 or ELOVL1 or ELOVL4 or ELOVL3 or ELOVL7 or ELOVL6 or ELOVL2
   Evidence: PMID 10970790, 10970790

8. hydroxysteroid 17-beta dehydrogenase, EC 1.1.1.330
   3-oxo-docosa-7,10,13,16,19-all-cis-pentaenoyl-CoA + H+ + NADPH → 3(S)-hydroxy-docosa-7,10,13,16,19-all-cis-pentaenoyl-CoA + NADP+  (cytosol)
   Genes: HSD17B12
   Evidence: PMID 10970790, 10970790

9. very-long-chain (3R)-3-hydroxyacyl-CoA dehydratase, EC 4.2.1.134
   3(S)-hydroxy-docosa-7,10,13,16,19-all-cis-pentaenoyl-CoA → 2-trans-7,10,13,16,19-all-cis-docosahexaenoyl-CoA + H2O  (cytosol)
   Genes: HACD3 or HIGD2A or HACD1 or HACD4 or HACD2
   Evidence: PMID 10970790, 10970790

10. very-long-chain enoyl-CoA reductase, EC 1.3.1.93
   2-trans-7,10,13,16,19-all-cis-docosahexaenoyl-CoA + H+ + NADPH → (7Z,10Z,13Z,16Z,19Z)-docosapentaenoyl-CoA + NADP+  (cytosol)
   Genes: TECR or TECRL
   Evidence: PMID 10970790, 10970790

11. (7Z,10Z,13Z,16Z,19Z)-docosapentaenoyl-CoA hydroxylation
   (7Z,10Z,13Z,16Z,19Z)-docosapentaenoyl-CoA + H+ + NADPH + O2 → (4Z,7Z,10Z,13Z,16Z,19Z)-docosahexaenoyl-CoA + 2 H2O + NADP+  (cytosol)

12. ELOVL fatty acid elongase, EC 2.3.1.199
   (7Z,10Z,13Z,16Z,19Z)-docosapentaenoyl-CoA + H+ + malonyl-CoA → 3-oxo-all-cis-6,9,12,15,18-tetracosapentaenoyl-CoA + CO2 + CoA  (cytosol)
   Genes: ELOVL5 or ELOVL1 or ELOVL4 or ELOVL3 or ELOVL7 or ELOVL6 or ELOVL2
   Evidence: PMID 10970790, 10970790

13. hydroxysteroid 17-beta dehydrogenase, EC 1.1.1.330
   3-oxo-all-cis-6,9,12,15,18-tetracosapentaenoyl-CoA + H+ + NADPH → 3(S)-hydroxy-tetracosa-9,12,15,18,21-all-cis-pentaenoyl-CoA + NADP+  (cytosol)
   Genes: HSD17B12
   Evidence: PMID 10970790, 10970790

14. very-long-chain (3R)-3-hydroxyacyl-CoA dehydratase, EC 4.2.1.134
   3(S)-hydroxy-tetracosa-9,12,15,18,21-all-cis-pentaenoyl-CoA → 2-trans-9,12,15,18,21-all-cis-tetracosahexaenoyl-CoA + H2O  (cytosol)
   Genes: HACD3 or HIGD2A or HACD1 or HACD4 or HACD2
   Evidence: PMID 10970790, 10970790

15. very-long-chain enoyl-CoA reductase, EC 1.3.1.93
   2-trans-9,12,15,18,21-all-cis-tetracosahexaenoyl-CoA + H+ + NADPH → (9Z,12Z,15Z,18Z,21Z)-tetracosapentaenoyl-CoA + NADP+  (cytosol)
   Genes: TECR or TECRL
   Evidence: PMID 10970790, 10970790

16. acyl-CoA 6-desaturase ((9Z,12Z,15Z,18Z,21Z)-tetracosapentaenoyl-CoA), EC 1.14.19.3
   (9Z,12Z,15Z,18Z,21Z)-tetracosapentaenoyl-CoA + H+ + NADH + O2 → (6Z,9Z,12Z,15Z,18Z,21Z)-tetracosahexaenoyl-CoA + 2 H2O + NAD+  (cytosol)
   Genes: FADS2 or FADS1 or FADS3

17. very-long-chain 3-oxoacyl-CoA synthase ((8Z,11Z,14Z,17Z)-eicosatetraenoyl-CoA), EC 2.3.1.199
   (8Z,11Z,14Z,17Z)-eicosatetraenoyl-CoA + H+ + malonyl-CoA → 3-oxo-docosa-10,13,16,19-all-cis-tetraenoyl-CoA + CO2 + CoA  (cytosol)
   Genes: ELOVL5 or ELOVL1 or ELOVL4 or ELOVL3 or ELOVL7 or ELOVL6 or ELOVL2
   Evidence: PMID 10970790, 10970790

18. hydroxysteroid 17-beta dehydrogenase, EC 1.1.1.330
   3-oxo-docosa-10,13,16,19-all-cis-tetraenoyl-CoA + H+ + NADPH → 3(S)-hydroxy-docosa-10,13,16,19-all-cis-tetraenoyl-CoA + NADP+  (cytosol)
   Genes: HSD17B12
   Evidence: PMID 10970790, 10970790

19. very-long-chain (3R)-3-hydroxyacyl-CoA dehydratase, EC 4.2.1.134
   3(S)-hydroxy-docosa-10,13,16,19-all-cis-tetraenoyl-CoA → H2O + trans,cis,cis,cis,cis-2,10,13,16,19-docosapentaenoyl-CoA  (cytosol)
   Genes: HACD3 or HIGD2A or HACD1 or HACD4 or HACD2
   Evidence: PMID 10970790, 10970790

20. very-long-chain enoyl-CoA reductase (trans,cis,cis,cis,cis...), EC 1.3.1.93
   H+ + NADPH + trans,cis,cis,cis,cis-2,10,13,16,19-docosapentaenoyl-CoA → 10,13,16,19-docosatetraenoyl-CoA + NADP+  (cytosol)
   Genes: TECR or TECRL
   Evidence: PMID 10970790, 10970790

21. very-long-chain 3-oxoacyl-CoA synthase (10,13,16,19-docosatetraenoyl-CoA), EC 2.3.1.199
   10,13,16,19-docosatetraenoyl-CoA + H+ + malonyl-CoA → 3-oxo-tetracosa-12,15,18,21-all-cis-tetraenoyl-CoA + CO2 + CoA  (cytosol)
   Genes: ELOVL5 or ELOVL1 or ELOVL4 or ELOVL3 or ELOVL7 or ELOVL6 or ELOVL2
   Evidence: PMID 10970790, 10970790

22. hydroxysteroid 17-beta dehydrogenase, EC 1.1.1.330
   3-oxo-tetracosa-12,15,18,21-all-cis-tetraenoyl-CoA + H+ + NADPH → 3(S)-hydroxy-tetracosa-12,15,18,21-all-cis-tetraenoyl-CoA + NADP+  (cytosol)
   Genes: HSD17B12
   Evidence: PMID 10970790, 10970790

23. very-long-chain (3R)-3-hydroxyacyl-CoA dehydratase, EC 4.2.1.134
   3(S)-hydroxy-tetracosa-12,15,18,21-all-cis-tetraenoyl-CoA → H2O + trans,cis,cis,cis,cis-2,12,15,18,21-tetracosapentaenoyl-CoA  (cytosol)
   Genes: HACD3 or HIGD2A or HACD1 or HACD4 or HACD2
   Evidence: PMID 10970790, 10970790

24. very-long-chain enoyl-CoA reductase (trans,cis,cis,cis,cis...), EC 1.3.1.93
   H+ + NADPH + trans,cis,cis,cis,cis-2,12,15,18,21-tetracosapentaenoyl-CoA → 12,15,18,21-tetracosatetraenoyl-CoA + NADP+  (cytosol)
   Genes: TECR or TECRL
   Evidence: PMID 10970790, 10970790

25. acyl-CoA oxidase ((6Z,9Z,12Z,15Z,18Z,21Z)-tetracosahexaenoyl-CoA), EC 1.3.3.6
   (6Z,9Z,12Z,15Z,18Z,21Z)-tetracosahexaenoyl-CoA + FAD → delta2-THA-CoA + FADH2  (peroxisome)
   Genes: ACOX3 or ACOX1
   Evidence: PMID 11734209, 11734209

26. enoyl-CoA hydratase (delta2-THA-CoA), EC 4.2.1.17
   delta2-THA-CoA + H2O → 3-hydroxy-THA-CoA  (peroxisome)
   Genes: HADHA and EHHADH and ECI1 and ECI2
   Evidence: PMID 11734209, 11734209

27. 3-hydroxyacyl-CoA dehydrogenase (3-hydroxy-THA-CoA), EC 1.1.1.35, 1.1.1.211
   3-hydroxy-THA-CoA + NAD+ → 3-keto-THA-CoA + H+ + NADH  (peroxisome)
   Genes: ACAA1 and EHHADH and HSD17B4
   Evidence: PMID 11734209, 11734209

28. (4Z,7Z,10Z,13Z,16Z,19Z)-docosahexaenoyl-CoA:acetyl-CoA C-acyltransferase, EC 2.3.1.16
   3-keto-THA-CoA + CoA → (4Z,7Z,10Z,13Z,16Z,19Z)-docosahexaenoyl-CoA + acetyl-CoA  (peroxisome)
   Genes: ACAA1 and MYO5B
   Evidence: PMID 11734209, 11734209

29. very-long-chain 3-oxoacyl-CoA synthase (linolenoyl-CoA), EC 2.3.1.199
   H+ + linolenoyl-CoA + malonyl-CoA → 3-oxoeicosa-cis,cis,cis-11,14,17-trienoyl-CoA + CO2 + CoA  (cytosol)
   Genes: ELOVL5 or ELOVL1 or ELOVL4 or ELOVL3 or ELOVL7 or ELOVL6 or ELOVL2
   Evidence: PMID 10970790, 10970790

30. hydroxysteroid 17-beta dehydrogenase, EC 1.1.1.330
   3-oxoeicosa-cis,cis,cis-11,14,17-trienoyl-CoA + H+ + NADPH → (3S)-hydroxy-eicosa-cis,cis,cis-11,14,17-trienoyl-CoA + NADP+  (cytosol)
   Genes: HSD17B12
   Evidence: PMID 10970790, 10970790

31. very-long-chain (3R)-3-hydroxyacyl-CoA dehydratase, EC 4.2.1.134
   (3S)-hydroxy-eicosa-cis,cis,cis-11,14,17-trienoyl-CoA → H2O + trans,cis,cis,cis-2,11,14,17-eicosatetraenoyl-CoA  (cytosol)
   Genes: HACD3 or HIGD2A or HACD1 or HACD4 or HACD2
   Evidence: PMID 10970790, 10970790

32. very-long-chain enoyl-CoA reductase, EC 1.3.1.93
   H+ + NADPH + trans,cis,cis,cis-2,11,14,17-eicosatetraenoyl-CoA → (11Z,14Z,17Z)-eicosatrienoyl-CoA + NADP+  (cytosol)
   Genes: TECR or TECRL
   Evidence: PMID 10970790, 10970790

33. very-long-chain 3-oxoacyl-CoA synthase ((11Z,14Z,17Z)-eicosatrienoyl-CoA), EC 2.3.1.199
   (11Z,14Z,17Z)-eicosatrienoyl-CoA + H+ + malonyl-CoA → 3-oxo-docosa-13,16,19-all-cis-trienoyl-CoA + CO2 + CoA  (cytosol)
   Genes: ELOVL5 or ELOVL1 or ELOVL4 or ELOVL3 or ELOVL7 or ELOVL6 or ELOVL2
   Evidence: PMID 10970790, 10970790

34. hydroxysteroid 17-beta dehydrogenase, EC 1.1.1.330
   3-oxo-docosa-13,16,19-all-cis-trienoyl-CoA + H+ + NADPH → 3(S)-hydroxy-docosa-13,16,19-all-cis-trienoyl-CoA + NADP+  (cytosol)
   Genes: HSD17B12
   Evidence: PMID 10970790, 10970790

35. very-long-chain (3R)-3-hydroxyacyl-CoA dehydratase, EC 4.2.1.134
   3(S)-hydroxy-docosa-13,16,19-all-cis-trienoyl-CoA → H2O + trans,cis,cis,cis-2,13,16,19-docosatetraenoyl-CoA  (cytosol)
   Genes: HACD3 or HIGD2A or HACD1 or HACD4 or HACD2
   Evidence: PMID 10970790, 10970790

36. very-long-chain enoyl-CoA reductase, EC 1.3.1.93
   H+ + NADPH + trans,cis,cis,cis-2,13,16,19-docosatetraenoyl-CoA → 13,16,19-docosatrienoyl-CoA + NADP+  (cytosol)
   Genes: TECR or TECRL
   Evidence: PMID 10970790, 10970790

37. arachidonate 5-lipoxygenase (EPA), EC 1.13.11.34
   EPA + O2 → 5(S)-HpEPE  (cytosol)
   Genes: ALOX5
   Evidence: PMID 10617998

38. 5(S)-HEPE hydrolysis
   5(S)-HEPE + H2O ⇌ 5(S)-HpEPE + 2 H+  (cytosol)
   Evidence: PMID 6330066

39. 5(S)-HpEPE to leukotriene A5 conversion
   5(S)-HpEPE ⇌ H2O + leukotriene A5  (cytosol)
   Evidence: PMID 8847485

40. leukotriene A5 hydrolysis
   H2O + leukotriene A5 → 5,12-dihydroxy-(6E)-LTB5  (cytosol)
   Evidence: PMID 8847485

41. leukotriene A4 hydrolase (leukotriene A5), EC 3.3.2.6
   H2O + leukotriene A5 ⇌ leukotriene B5  (cytosol)
   Genes: LTA4H
   Evidence: PMID 6330066, 6096400

42. leukotriene-B4 20-monooxygenase (leukotriene B5), EC 1.14.14.94
   H+ + leukotriene B5 + NADPH + O2 → 20-hydroxy-LTB5 + H2O + NADP+  (cytosol)
   Genes: CYP4F11 or CYP4F22 or CYP4F2 or CYP4F8 or CYP4F3
   Evidence: PMID 8847485

43. leukotriene C4 synthase (GSH), EC 4.4.1.20
   GSH + leukotriene A5 ⇌ leukotriene C5  (cytosol)
   Genes: LTC4S
   Evidence: PMID 6096400, 6330066

44. gamma-glutamyltransferase (leukotriene C5), EC 2.3.2.2
   H2O + leukotriene C5 ⇌ glutamate + leukotriene D5  (cytosol)
   Genes: GGT5 or GGT1 or GGTLC2 or GGT7 or GGT6 or GGTLC3
   Evidence: PMID 6096400, 6330066

45. carbonyl reductase (NADPH) (5(S)-HEPE), EC 1.1.1.184
   5(S)-HEPE + NADP+ ⇌ 5-oxo-EPE + H+ + NADPH  (cytosol)
   Genes: DHRS4 or CBR1 or CBR3
   Evidence: PMID 8847485

46. carbonyl reductase (NADPH) (5(S)-HEPE), EC 1.1.1.184
   5(S)-HEPE + NADP+ ⇌ 5-oxo-EPE + H+ + NADPH  (peroxisome)
   Genes: DHRS4 or CBR1 or CBR3
   Evidence: PMID 8847485

47. leukotriene-B4 20-monooxygenase (leukotriene B5), EC 1.14.14.94
   H+ + leukotriene B5 + NADPH + O2 → 20-hydroxy-LTB5 + H2O + NADP+  (endoplasmic reticulum)
   Genes: CYP4F11 or CYP4F22 or CYP4F2 or CYP4F8 or CYP4F3
   Evidence: PMID 8847485

48. prostaglandin-endoperoxide synthase (EPA), EC 1.14.99.1
   EPA + O2 → 15(R)-HpEPE  (cytosol)
   Genes: PTGS2 or PTGS1
   Evidence: PMID 11034610

49. 15(R)-HpEPE to 15(S)-HpEPE conversion
   15(R)-HpEPE → 15(S)-HpEPE  (cytosol)

50. 15(S)-HEPE hydrolysis
   15(S)-HEPE + H2O ⇌ 15(S)-HpEPE + 2 H+  (cytosol)
   Evidence: PMID 11034610

51. 15(R)-HEPE hydrolysis
   15(R)-HEPE + H2O ⇌ 15(R)-HpEPE + 2 H+  (cytosol)

52. arachidonate 5-lipoxygenase (15(R)-HEPE), EC 1.13.11.34
   15(R)-HEPE + O2 → 5(S),6(S)-epoxy-15(R)-HEPE + H2O  (cytosol)
   Genes: ALOX5

53. microsomal epoxide hydrolase (5(S),6(S)-epoxy-15(R)-HEPE), EC 3.3.2.9, 3.3.2.10
   5(S),6(S)-epoxy-15(R)-HEPE + H2O → 15-epi-lipoxin B5  (cytosol)
   Genes: EPHX2 or EPHX1
   Evidence: PMID 11034610

54. microsomal epoxide hydrolase (5(S),6(S)-epoxy-15(R)-HEPE), EC 3.3.2.9, 3.3.2.10
   5(S),6(S)-epoxy-15(R)-HEPE + H2O → 15-epi-lipoxin A5  (cytosol)
   Genes: EPHX2 or EPHX1
   Evidence: PMID 11034610

55. arachidonate 5-lipoxygenase (EPA), EC 1.13.11.34
   EPA + O2 → 5(S)-HpEPE  (nucleus)
   Genes: ALOX5
   Evidence: PMID 10617998

56. prostaglandin-endoperoxide synthase (EPA), EC 1.14.99.1
   EPA + O2 → 15(R)-HpEPE  (nucleus)
   Genes: PTGS2 or PTGS1
   Evidence: PMID 11034610

57. 15(R)-HEPE hydrolysis
   15(R)-HEPE + H2O ⇌ 15(R)-HpEPE + 2 H+  (nucleus)

58. arachidonate 5-lipoxygenase (15(R)-HEPE), EC 1.13.11.34
   15(R)-HEPE + O2 → 5(S),6(S)-epoxy-15(R)-HEPE + H2O  (nucleus)
   Genes: ALOX5
   Evidence: PMID 11034610

59. prostaglandin-endoperoxide synthase (EPA), EC 1.14.99.1
   EPA + O2 → 15(R)-HpEPE  (endoplasmic reticulum)
   Genes: PTGS2 or PTGS1
   Evidence: PMID 11034610

60. 15(R)-HEPE hydrolysis
   15(R)-HEPE + H2O ⇌ 15(R)-HpEPE + 2 H+  (endoplasmic reticulum)

61. arachidonate 5-lipoxygenase (15(R)-HEPE), EC 1.13.11.34
   15(R)-HEPE + O2 → 5(S),6(S)-epoxy-15(R)-HEPE + H2O  (endoplasmic reticulum)
   Genes: ALOX5
   Evidence: PMID 11034610

62. microsomal epoxide hydrolase (5(S),6(S)-epoxy-15(R)-HEPE), EC 3.3.2.9, 3.3.2.10
   5(S),6(S)-epoxy-15(R)-HEPE + H2O → 15-epi-lipoxin A5  (endoplasmic reticulum)
   Genes: EPHX2 or EPHX1
   Evidence: PMID 11034610

63. microsomal epoxide hydrolase (5(S),6(S)-epoxy-15(R)-HEPE), EC 3.3.2.9, 3.3.2.10
   5(S),6(S)-epoxy-15(R)-HEPE + H2O → 15-epi-lipoxin B5  (endoplasmic reticulum)
   Genes: EPHX2 or EPHX1
   Evidence: PMID 11034610

64. prostaglandin-endoperoxide synthase (EPA), EC 1.14.99.1
   EPA + O2 → 15(R)-HpEPE  (peroxisome)
   Genes: PTGS2 or PTGS1
   Evidence: PMID 11034610

65. 15(R)-HEPE hydrolysis
   15(R)-HEPE + H2O ⇌ 15(R)-HpEPE + 2 H+  (peroxisome)

66. arachidonate 5-lipoxygenase (15(R)-HEPE), EC 1.13.11.34
   15(R)-HEPE + O2 → 5(S),6(S)-epoxy-15(R)-HEPE + H2O  (peroxisome)
   Genes: ALOX5

67. microsomal epoxide hydrolase (5(S),6(S)-epoxy-15(R)-HEPE), EC 3.3.2.9, 3.3.2.10
   5(S),6(S)-epoxy-15(R)-HEPE + H2O → 15-epi-lipoxin A5  (peroxisome)
   Genes: EPHX2 or EPHX1
   Evidence: PMID 11034610

68. microsomal epoxide hydrolase (5(S),6(S)-epoxy-15(R)-HEPE), EC 3.3.2.9, 3.3.2.10
   5(S),6(S)-epoxy-15(R)-HEPE + H2O → 15-epi-lipoxin B5  (peroxisome)
   Genes: EPHX2 or EPHX1
   Evidence: PMID 11034610

69. prostaglandin-endoperoxide synthase (EPA), EC 1.14.99.1
   EPA + H+ + NADPH + 2 O2 → H2O + NADP+ + PGH3  (cytosol)
   Genes: PTGS2 or PTGS1 or TBCB

70. prostaglandin-E synthase (PGH3), EC 5.3.99.3
   PGH3 ⇌ prostaglandin E3  (cytosol)
   Genes: PTGES3 or PTGES2 or PTGES
   Evidence: PMID 12234478

71. prostaglandin-endoperoxide synthase (EPA), EC 1.14.99.1
   EPA + H+ + NADPH + 2 O2 → H2O + NADP+ + PGH3  (nucleus)
   Genes: PTGS2 or PTGS1 or TBCB

72. prostaglandin-E synthase (PGH3), EC 5.3.99.3
   PGH3 ⇌ prostaglandin E3  (nucleus)
   Genes: PTGES3 or PTGES2 or PTGES
   Evidence: PMID 12234478

73. arachidonate 5-lipoxygenase ((18R)-HEPE), EC 1.13.11.34
   (18R)-HEPE + O2 → 5,6-epoxy,(18R)-HEPE + H2O  (cytosol)
   Genes: ALOX5
   Evidence: PMID 11034610

74. 5,12,18R-TriHEPE to 5,6-epoxy,(18R)-HEPE conversion
   5,12,18R-TriHEPE ⇌ 5,6-epoxy,(18R)-HEPE + H2O  (cytosol)
   Evidence: PMID 11034610